Extracellular in Mus musculus (part 1 of 2)
Subsystem of RAW264_7_withacetate_lactate (mabouelkheirdepauw/modelwithlactateandacetate), a genome-scale metabolic model of Mus musculus. It holds 228 reactions and 141 genes.

1. N1-Methylnicotinamide transport (1MNCAMti)
   1-Methylnicotinamide [cytoplasm] + ATP [cytoplasm] + H2O [cytoplasm] => 1-Methylnicotinamide [extracellular] + ADP [cytoplasm] + H+ [cytoplasm] + Phosphate [cytoplasm]

2. 2 hydroxybutyrate cotransport with proton (2HBt2)
   2-Hydroxybutyrate [extracellular] + H+ [extracellular] <=> 2-Hydroxybutyrate [cytoplasm] + H+ [cytoplasm]
   Genes: (Slc16a3) or (Slc16a7) or (Slc16a1)

3. 3,4-Dihydroxyphenylethyleneglycol transport (diffusion) (34DHOXPEGt)
   3;4-Dihydroxyphenylethyleneglycol [cytoplasm] <=> 3;4-Dihydroxyphenylethyleneglycol [extracellular]

4. 3,4-Dihydroxy-L-phenylalanine transport (34DHPHEt)
   3;4-Dihydroxy-L-phenylalanine [extracellular] <=> 3;4-Dihydroxy-L-phenylalanine [cytoplasm]
   Genes: S0001

5. 5-Methyltetrahydrofolate transport via receptor binding and protolysis (5MTHFt)
   5-Methyltetrahydrofolate [extracellular] <=> 5-Methyltetrahydrofolate [cytoplasm]
   Genes: (Folr1) or (Folr1) or (Folr1) or (Folr1) or (S0001) or (Folr1) or (S0001) or (Folr1)

6. 5-methyltetrahydrofolate transport via anion exchange (5MTHFt2)
   5-Methyltetrahydrofolate [extracellular] + hydroxide ion [cytoplasm] <=> 5-Methyltetrahydrofolate [cytoplasm] + hydroxide ion [extracellular]
   Genes: (Slc19a1) or (Slc19a1)

7. Folate transport via anion exchange (FOLt2)
   Folate [extracellular] + hydroxide ion [cytoplasm] <=> Folate [cytoplasm] + hydroxide ion [extracellular]
   Genes: (Slc19a1) or (Slc19a1)

8. Tetrahydrofolate transport via anion exchange (THFt2)
   hydroxide ion [cytoplasm] + 5;6;7;8-Tetrahydrofolate [extracellular] <=> hydroxide ion [extracellular] + 5;6;7;8-Tetrahydrofolate [cytoplasm]
   Genes: (Slc19a1) or (Slc19a1)

9. Thiamine triphosphate transport in via anion antiport (THMTPt)
   3 hydroxide ion [extracellular] + Thiamin triphosphate [cytoplasm] => 3 hydroxide ion [cytoplasm] + Thiamin triphosphate [extracellular]
   Genes: (Slc19a1) or (Slc19a1)

10. Chloride transport via hydroxide countertransport (2:1) (CLOHtex2)
   2 Chloride [extracellular] + hydroxide ion [cytoplasm] => 2 Chloride [cytoplasm] + hydroxide ion [extracellular]
   Genes: (Slc26a6) or (Slc26a6) or (Slc26a6)

11. GLYt7(211)r
   Chloride [extracellular] + Glycine [extracellular] + 2 Sodium [extracellular] <=> Chloride [cytoplasm] + Glycine [cytoplasm] + 2 Sodium [cytoplasm]
   Genes: (Slc6a9) or (Slc6a9)

12. GLYt7(311)r
   Chloride [extracellular] + Glycine [extracellular] + 3 Sodium [extracellular] <=> Chloride [cytoplasm] + Glycine [cytoplasm] + 3 Sodium [cytoplasm]
   Genes: Slc6a5

13. Bicarbonate transport (Cl-/HCO3- exchange) (HCO3_CLt)
   Chloride [cytoplasm] + Bicarbonate [extracellular] <=> Chloride [extracellular] + Bicarbonate [cytoplasm]
   Genes: (Slc4a2) or (Slc4a9) or (Slc4a1) or (Slc4a3) or (Slc4a3)

14. Chloride transport via formate countertransport (CLFORtex)
   Chloride [extracellular] + 2 Formate [cytoplasm] => Chloride [cytoplasm] + 2 Formate [extracellular]
   Genes: Slc26a4

15. K+-Cl- cotransporter (NH4+) (KCC2t)
   Chloride [extracellular] + Ammonium [extracellular] <=> Chloride [cytoplasm] + Ammonium [cytoplasm]
   Genes: (Slc12a4) or (Slc12a7) or (Slc12a6)

16. K+-Cl- cotransport (KCCt)
   Chloride [extracellular] + potassium [extracellular] <=> Chloride [cytoplasm] + potassium [cytoplasm]
   Genes: (Slc12a7) or (Slc12a5) or (Slc12a6) or (Slc12a4)

17. Na+-K+-Cl- cotransport (NH4+) (NKCC2t)
   2 Chloride [extracellular] + Sodium [extracellular] + Ammonium [extracellular] <=> 2 Chloride [cytoplasm] + Sodium [cytoplasm] + Ammonium [cytoplasm]
   Genes: (Slc12a1) or (Slc12a2)

18. Na+-K+-Cl- cotransport (NKCCt)
   2 Chloride [extracellular] + potassium [extracellular] + Sodium [extracellular] <=> 2 Chloride [cytoplasm] + potassium [cytoplasm] + Sodium [cytoplasm]
   Genes: (Slc12a1) or (Slc12a2)

19. Sulfate transport via chloride countertransport (2:1) (SO4CLtex2)
   Chloride [cytoplasm] + 2 Sulfate [extracellular] => Chloride [extracellular] + 2 Sulfate [cytoplasm]
   Genes: (Slc26a6) or (Slc26a6) or (Slc26a6)

20. Chloride transport via formate countertransport (2:1) (CLFORtex2)
   2 Chloride [extracellular] + Formate [cytoplasm] => 2 Chloride [cytoplasm] + Formate [extracellular]
   Genes: (Slc26a6) or (Slc26a6) or (Slc26a6)

21. Chloride transport via bicarbonate countertransport (2:1) (CLHCO3tex2)
   2 Chloride [extracellular] + Bicarbonate [cytoplasm] => 2 Chloride [cytoplasm] + Bicarbonate [extracellular]
   Genes: (Slc26a6) or (Slc26a6) or (Slc26a6)

22. Bicarbonate transport (Na/HCO3 1:2 cotransport) (2HCO3_NAt)
   2 Bicarbonate [extracellular] + Sodium [extracellular] <=> 2 Bicarbonate [cytoplasm] + Sodium [cytoplasm]
   Genes: (Slc4a5) or (Slc4a4) or (Slc4a5) or (Slc4a5) or (Slc4a5)

23. Bicarbonate transport (Na/HCO3 1:3 cotransport) (3HCO3_NAt)
   3 Bicarbonate [extracellular] + Sodium [extracellular] <=> 3 Bicarbonate [cytoplasm] + Sodium [cytoplasm]
   Genes: (Slc4a5) or (Slc4a4) or (Slc4a5) or (Slc4a5) or (Slc4a5)

24. Bilirubin transport via bicarbonate countertransport (BILIRUBt2)
   Bilirubin [extracellular] + Bicarbonate [cytoplasm] <=> Bilirubin [cytoplasm] + Bicarbonate [extracellular]
   Genes: S0001

25. Estradiol glucuronide transport via bicarbonate countertransport (ESTRADIOLGLCt)
   estradiol glucuronide [extracellular] + Bicarbonate [cytoplasm] <=> estradiol glucuronide [cytoplasm] + Bicarbonate [extracellular]
   Genes: (Slco1b2) or (Slco4a1) or (S0001) or (Slco1a4) or (Slco1c1)

26. Estrone 3-sulfate transport via bicarbonate countertransport (ESTRONESt)
   Estrone 3-sulfate [extracellular] + Bicarbonate [cytoplasm] <=> Estrone 3-sulfate [cytoplasm] + Bicarbonate [extracellular]
   Genes: (Slco2b1) or (S0001) or (Slco1c1) or (Slco1a4) or (Slco3a1) or (Slco4a1) or (Slco1b2)

27. Glycocholate transport via bicarbonate countertransport (GCHOLAt)
   glycocholate [extracellular] + Bicarbonate [cytoplasm] <=> glycocholate [cytoplasm] + Bicarbonate [extracellular]
   Genes: (Slco1a4) or (Slco1b2) or (S0001)

28. Bile acid intracellular transport (GCHOLAte)
   glycocholate [extracellular] <=> glycocholate [cytoplasm]

29. Bicarbonate transport (Na/HCO3 cotransport) (HCO3_NAt)
   Bicarbonate [extracellular] + Sodium [extracellular] <=> Bicarbonate [cytoplasm] + Sodium [cytoplasm]
   Genes: Slc4a7

30. Chloride transport via bicarbonate countertransport (CLHCOtex)
   Chloride [extracellular] + 2 Bicarbonate [cytoplasm] => Chloride [cytoplasm] + 2 Bicarbonate [extracellular]
   Genes: (Slc26a8) or (Slc26a4) or (Slc26a8) or (Slc26a9) or (Slc26a3) or (Slc26a9) or (Slc26a2) or (Slc26a7) or (Slc26a7)

31. Prostaglandin transport via bicarbonate countertransport (PROSTGE2t)
   Bicarbonate [cytoplasm] + Prostaglandin E2 [extracellular] <=> Bicarbonate [extracellular] + Prostaglandin E2 [cytoplasm]
   Genes: (Slco4a1) or (Slco2a1) or (Slco3a1) or (Slco1a4)

32. Taurocholate transport via bicarbonate countertransport (TCHOLAt)
   Bicarbonate [cytoplasm] + taurocholic acid [extracellular] <=> Bicarbonate [extracellular] + taurocholic acid [cytoplasm]
   Genes: (Slco4a1) or (Slco1a4) or (Slco1b2) or (S0001)

33. T4 transport via bicarbonate countertransport (THYOXt)
   Bicarbonate [cytoplasm] + L-Thyroxine [extracellular] <=> Bicarbonate [extracellular] + L-Thyroxine [cytoplasm]
   Genes: (Slco1c1) or (Slco1a4) or (Slco4a1) or (S0001)

34. T3 transport via bicarbonate countertransport (TRIODTHYt)
   Bicarbonate [cytoplasm] + Triiodothyronine [extracellular] <=> Bicarbonate [extracellular] + Triiodothyronine [cytoplasm]
   Genes: (Slco1b2) or (Slco4a1) or (S0001) or (Slco1a4) or (Slco1c1)

35. T3 transport via facilitated diffusion (TRIODTHYt2)
   Triiodothyronine [extracellular] <=> Triiodothyronine [cytoplasm]
   Genes: Slc16a2

36. T4 transport via facilitated diffusion (THYOXt2)
   L-Thyroxine [extracellular] <=> L-Thyroxine [cytoplasm]
   Genes: Slc16a2

37. Bile acid intracellular transport (TCHOLAte)
   taurocholic acid [extracellular] <=> taurocholic acid [cytoplasm]

38. Prostaglandin uniport (PROSTGE2t2)
   Prostaglandin E2 [extracellular] <=> Prostaglandin E2 [cytoplasm]
   Genes: (Slc22a2) or (Slc22a2) or (Slc22a1)

39. Oxalate transport via bicarbonate countertransport (OXAHCOtex)
   2 Bicarbonate [cytoplasm] + Oxalate [extracellular] => 2 Bicarbonate [extracellular] + Oxalate [cytoplasm]
   Genes: (Slc26a2) or (Slc26a1) or (Slc26a1) or (Slc26a1) or (Slc26a3)

40. Chloride transport via oxalate countertransport (2:1) (CLOXAtex2)
   2 Chloride [extracellular] + Oxalate [cytoplasm] => 2 Chloride [cytoplasm] + Oxalate [extracellular]
   Genes: (Slc26a6) or (Slc26a6) or (Slc26a6)

41. Sulfate transport via oxalate countertransport (2:1) (SO4OXAtex2)
   Oxalate [cytoplasm] + 2 Sulfate [extracellular] => Oxalate [extracellular] + 2 Sulfate [cytoplasm]
   Genes: (Slc26a6) or (Slc26a6) or (Slc26a6)

42. Sulfate transport via sodium symport (SO4t4_2)
   2 Sodium [extracellular] + Sulfate [extracellular] <=> 2 Sodium [cytoplasm] + Sulfate [cytoplasm]
   Genes: Slc13a4

43. Sulfate transport via bicarbonate countertransport (SO4HCOtex)
   2 Bicarbonate [cytoplasm] + Sulfate [extracellular] => 2 Bicarbonate [extracellular] + Sulfate [cytoplasm]
   Genes: (Slc26a7) or (Slc26a9) or (Slc26a2) or (Slc26a7) or (Slc26a8) or (Slc26a11) or (Slc26a1) or (Slc26a8) or (Slc26a1) or (Slc26a1) or (Slc26a9) or (Slc26a3)

44. Chloride transport via iodide countertransport (CLI2tex)
   Chloride [extracellular] + 2 Iodide [cytoplasm] => Chloride [cytoplasm] + 2 Iodide [extracellular]
   Genes: Slc26a4

45. Na+ / iodide cotransport (NAIt)
   Iodide [extracellular] + 2 Sodium [extracellular] <=> Iodide [cytoplasm] + 2 Sodium [cytoplasm]
   Genes: Slc5a5

46. Na+/Ca2+-K+ exchange (NCKt)
   Calcium [extracellular] + potassium [extracellular] + 4 Sodium [cytoplasm] <=> Calcium [cytoplasm] + potassium [cytoplasm] + 4 Sodium [extracellular]
   Genes: (Slc24a4) or (Slc24a3) or (Slc24a1) or (Slc24a4) or (Slc24a2) or (Slc24a4)

47. Calcium / sodium antiporter (1:3), reversible (CAt7r)
   Calcium [cytoplasm] + 3 Sodium [extracellular] <=> Calcium [extracellular] + 3 Sodium [cytoplasm]
   Genes: (Slc8a3) or (Slc8a3) or (Slc8a3) or (Slc8a1) or (Slc8a3) or (Slc8a3) or (Slc8a2) or (Slc8a3)

48. SRTNt6(2)r
   2 potassium [cytoplasm] + 2 Sodium [extracellular] + Serotonin [extracellular] <=> 2 potassium [extracellular] + 2 Sodium [cytoplasm] + Serotonin [cytoplasm]
   Genes: Slc6a4

49. H+/K+ gastric/non-gastric P-ATPase and ABC ATPase (HKt), EC 3.6.3.10, 3.6.3.12
   ATP [cytoplasm] + H2O [cytoplasm] + potassium [extracellular] => ADP [cytoplasm] + H+ [extracellular] + potassium [cytoplasm] + Phosphate [cytoplasm]
   Genes: Atp4a and Atp4b

50. Na+/K+ exchanging ATPase (NaKt), EC 3.6.3.9
   ATP [cytoplasm] + H2O [cytoplasm] + 2 potassium [extracellular] + 3 Sodium [cytoplasm] => ADP [cytoplasm] + H+ [cytoplasm] + 2 potassium [cytoplasm] + 3 Sodium [extracellular] + Phosphate [cytoplasm]
   Genes: (Atp1b1 and Atp1a3) or (Atp1a2 and Atp1b4) or (Atp1a1 and Atp1b3) or (Atp1b1 and S0001) or (Atp1b2 and Atp1a3) or (Atp1b2 and Atp1a1) or (Atp1b2 and Atp1a2) or (Atp1b1 and Atp1a1) or (Atp1b4 and Atp1a1) or (Atp1b4 and S0001) or (Atp1b1 and Atp1a2)

51. D-alanine/glycine reversible exchange (ALADGLYexR)
   D-Alanine [extracellular] + Glycine [cytoplasm] <=> D-Alanine [cytoplasm] + Glycine [extracellular]
   Genes: (Slc7a10) and (Slc3a2)

52. L-alanine/glutamine reversible exchange (ALADGLNexR)
   D-Alanine [extracellular] + L-Glutamine [cytoplasm] <=> D-Alanine [cytoplasm] + L-Glutamine [extracellular]
   Genes: (Slc7a10) and (Slc3a2)

53. D-alanine transport via proton symport (DALAt2r)
   D-Alanine [extracellular] + H+ [extracellular] <=> D-Alanine [cytoplasm] + H+ [cytoplasm]
   Genes: Slc36a1

54. L-alanine/glutamine reversible exchange (ALAGLNexR)
   L-Alanine [extracellular] + L-Glutamine [cytoplasm] <=> L-Alanine [cytoplasm] + L-Glutamine [extracellular]
   Genes: (Slc3a2) and (Slc7a10)

55. L-alanine/glycine reversible exchange (ALAGLYexR)
   L-Alanine [extracellular] + Glycine [cytoplasm] <=> L-Alanine [cytoplasm] + Glycine [extracellular]
   Genes: (Slc7a10) and (Slc3a2)

56. L alanine reversible transport via proton symport (ALAt2r)
   L-Alanine [extracellular] + H+ [extracellular] <=> L-Alanine [cytoplasm] + H+ [cytoplasm]
   Genes: Slc36a1

57. Alanine transport (Na, H coupled) (ALAtN1)
   L-Alanine [extracellular] + H+ [cytoplasm] + 2 Sodium [extracellular] <=> L-Alanine [cytoplasm] + H+ [extracellular] + 2 Sodium [cytoplasm]
   Genes: (Slc38a5) or (Slc38a3)

58. L-alanine/L-asparagine Na-dependent exchange (Asn-L in) (ASNALANaEx)
   L-Alanine [cytoplasm] + L-Asparagine [extracellular] + Sodium [extracellular] => L-Alanine [extracellular] + L-Asparagine [cytoplasm] + Sodium [cytoplasm]
   Genes: Slc1a5

59. L-alanine/L-asparagine Na-dependent exchange (Ala-L in) (ALAASNNaEx)
   L-Alanine [extracellular] + L-Asparagine [cytoplasm] + Sodium [extracellular] => L-Alanine [cytoplasm] + L-Asparagine [extracellular] + Sodium [cytoplasm]
   Genes: Slc1a5

60. L-alanine/L-cysteine Na-dependent exchange (Cys-L in) (CYSALANaEx)
   L-Alanine [cytoplasm] + L-Cysteine [extracellular] + Sodium [extracellular] => L-Alanine [extracellular] + L-Cysteine [cytoplasm] + Sodium [cytoplasm]
   Genes: (Slc1a4) or (Slc1a5)

61. L-alanine/L-cysteine Na-dependent exchange (Ala-L in) (ALACYSNaEx)
   L-Alanine [extracellular] + L-Cysteine [cytoplasm] + Sodium [extracellular] => L-Alanine [cytoplasm] + L-Cysteine [extracellular] + Sodium [cytoplasm]
   Genes: (Slc1a4) or (Slc1a5)

62. L-alanine/L-glutamine Na-dependent exchange (Gln-L in) (GLNALANaEx)
   L-Alanine [cytoplasm] + L-Glutamine [extracellular] + Sodium [extracellular] => L-Alanine [extracellular] + L-Glutamine [cytoplasm] + Sodium [cytoplasm]
   Genes: Slc1a5

63. L-alanine/L-glutamine Na-dependent exchange (Ala-L in) (ALAGLNNaEx)
   L-Alanine [extracellular] + L-Glutamine [cytoplasm] + Sodium [extracellular] => L-Alanine [cytoplasm] + L-Glutamine [extracellular] + Sodium [cytoplasm]
   Genes: Slc1a5

64. L-alanine/L-serine Na-dependent exchange (Ser-L in) (SERALANaEx)
   L-Alanine [cytoplasm] + Sodium [extracellular] + L-Serine [extracellular] => L-Alanine [extracellular] + Sodium [cytoplasm] + L-Serine [cytoplasm]
   Genes: (Slc1a4) or (Slc1a5)

65. L-alanine/L-serine Na-dependent exchange (Ala-L in) (ALASERNaEx)
   L-Alanine [extracellular] + Sodium [extracellular] + L-Serine [cytoplasm] => L-Alanine [cytoplasm] + Sodium [cytoplasm] + L-Serine [extracellular]
   Genes: (Slc1a4) or (Slc1a5)

66. L-alanine/L-threonine Na-dependent exchange (Thr-L in) (THRALANaEx)
   L-Alanine [cytoplasm] + Sodium [extracellular] + L-Threonine [extracellular] => L-Alanine [extracellular] + Sodium [cytoplasm] + L-Threonine [cytoplasm]
   Genes: (Slc1a4) or (Slc1a5)

67. L-alanine/L-threonine Na-dependent exchange (Ala-L in) (ALATHRNaEx)
   L-Alanine [extracellular] + Sodium [extracellular] + L-Threonine [cytoplasm] => L-Alanine [cytoplasm] + Sodium [cytoplasm] + L-Threonine [extracellular]
   Genes: (Slc1a4) or (Slc1a5)

68. L-threonine/L-asparagine Na-dependent exchange (Thr-L in) (THRASNNaEx)
   L-Asparagine [cytoplasm] + Sodium [extracellular] + L-Threonine [extracellular] => L-Asparagine [extracellular] + Sodium [cytoplasm] + L-Threonine [cytoplasm]
   Genes: Slc1a5

69. L-cysteine/L-asparagine Na-dependent exchange (Asn-L in) (ASNCYSNaEx)
   L-Asparagine [extracellular] + L-Cysteine [cytoplasm] + Sodium [extracellular] => L-Asparagine [cytoplasm] + L-Cysteine [extracellular] + Sodium [cytoplasm]
   Genes: Slc1a5

70. Asparagine transport (Na, H coupled) (ASNtN1)
   L-Asparagine [extracellular] + H+ [cytoplasm] + 2 Sodium [extracellular] <=> L-Asparagine [cytoplasm] + H+ [extracellular] + 2 Sodium [cytoplasm]
   Genes: (Slc38a5) or (Slc38a3)

71. L-cysteine/L-asparagine Na-dependent exchange (Cys-L in) (CYSASNNaEx)
   L-Asparagine [cytoplasm] + L-Cysteine [extracellular] + Sodium [extracellular] => L-Asparagine [extracellular] + L-Cysteine [cytoplasm] + Sodium [cytoplasm]
   Genes: Slc1a5

72. L-glutamine/L-asparagine Na-dependent exchange (Asn-L in) (ASNGLNNaEx)
   L-Asparagine [extracellular] + L-Glutamine [cytoplasm] + Sodium [extracellular] => L-Asparagine [cytoplasm] + L-Glutamine [extracellular] + Sodium [cytoplasm]
   Genes: Slc1a5

73. L-glutamine/L-asparagine Na-dependent exchange (Gln-L in) (GLNASNNaEx)
   L-Asparagine [cytoplasm] + L-Glutamine [extracellular] + Sodium [extracellular] => L-Asparagine [extracellular] + L-Glutamine [cytoplasm] + Sodium [cytoplasm]
   Genes: Slc1a5

74. L-serine/L-asparagine Na-dependent exchange (Asn-L in) (ASNSERNaEx)
   L-Asparagine [extracellular] + Sodium [extracellular] + L-Serine [cytoplasm] => L-Asparagine [cytoplasm] + Sodium [cytoplasm] + L-Serine [extracellular]
   Genes: Slc1a5

75. L-serine/L-asparagine Na-dependent exchange (Ser-L in) (SERASNNaEx)
   L-Asparagine [cytoplasm] + Sodium [extracellular] + L-Serine [extracellular] => L-Asparagine [extracellular] + Sodium [cytoplasm] + L-Serine [cytoplasm]
   Genes: Slc1a5

76. L-threonine/L-asparagine Na-dependent exchange (Asn-L in) (ASNTHRNaEx)
   L-Asparagine [extracellular] + Sodium [extracellular] + L-Threonine [cytoplasm] => L-Asparagine [cytoplasm] + Sodium [cytoplasm] + L-Threonine [extracellular]
   Genes: Slc1a5

77. L-cysteine/L-threonine Na-dependent exchange (Thr-L in) (THRCYSNaEx)
   L-Cysteine [cytoplasm] + Sodium [extracellular] + L-Threonine [extracellular] => L-Cysteine [extracellular] + Sodium [cytoplasm] + L-Threonine [cytoplasm]
   Genes: (Slc1a4) or (Slc1a5)

78. L-cysteine/L-glutamine Na-dependent exchange (Cys-L in) (CYSGLNNaEx)
   L-Cysteine [extracellular] + L-Glutamine [cytoplasm] + Sodium [extracellular] => L-Cysteine [cytoplasm] + L-Glutamine [extracellular] + Sodium [cytoplasm]
   Genes: Slc1a5

79. L-cysteine/L-glutamine reversible exchanger (CYSGLUexR)
   L-Cysteine [extracellular] + L-Glutamine [cytoplasm] <=> L-Cysteine [cytoplasm] + L-Glutamine [extracellular]
   Genes: (Slc3a2) and (Slc7a10)

80. L-cysteine/glycine exchanger (CYSGLYex)
   L-Cysteine [cytoplasm] + Glycine [extracellular] => L-Cysteine [extracellular] + Glycine [cytoplasm]
   Genes: (Slc3a2) and (Slc7a8) or (Slc3a2) and (Slc7a8)

81. CYSGLYexR
   L-Cysteine [cytoplasm] + Glycine [extracellular] <=> L-Cysteine [extracellular] + Glycine [cytoplasm]
   Genes: (Slc7a10) and (Slc3a2)

82. L-serine/L-cysteine Na-dependent exchange (Cys-L in) (CYSSERNaEx)
   L-Cysteine [extracellular] + Sodium [extracellular] + L-Serine [cytoplasm] => L-Cysteine [cytoplasm] + Sodium [cytoplasm] + L-Serine [extracellular]
   Genes: (Slc1a4) or (Slc1a5)

83. L-cysteine transport via diffusion (extracellular to cytosol) (CYStec)
   L-Cysteine [extracellular] <=> L-Cysteine [cytoplasm]
   Genes: Slc43a2

84. L-cysteine/L-glutamine Na-dependent exchange (Gln-L in) (GLNCYSNaEx)
   L-Cysteine [cytoplasm] + L-Glutamine [extracellular] + Sodium [extracellular] => L-Cysteine [extracellular] + L-Glutamine [cytoplasm] + Sodium [cytoplasm]
   Genes: Slc1a5

85. L-cysteine/L-threonine Na-dependent exchange (Cys-L in) (CYSTHRNaEx)
   L-Cysteine [extracellular] + Sodium [extracellular] + L-Threonine [cytoplasm] => L-Cysteine [cytoplasm] + Sodium [cytoplasm] + L-Threonine [extracellular]
   Genes: (Slc1a4) or (Slc1a5)

86. L-serine/L-cysteine Na-dependent exchange (Ser-L in) (SERCYSNaEx)
   L-Cysteine [cytoplasm] + Sodium [extracellular] + L-Serine [extracellular] => L-Cysteine [extracellular] + Sodium [cytoplasm] + L-Serine [cytoplasm]
   Genes: (Slc1a4) or (Slc1a5)

87. L-serine/L-glutamine Na-dependent exchange (Gln-L in) (GLNSERNaEx)
   L-Glutamine [extracellular] + Sodium [extracellular] + L-Serine [cytoplasm] => L-Glutamine [cytoplasm] + Sodium [cytoplasm] + L-Serine [extracellular]
   Genes: Slc1a5

88. Glutamine transport (Na, H coupled) (GLNtN1)
   L-Glutamine [extracellular] + H+ [cytoplasm] + 2 Sodium [extracellular] <=> L-Glutamine [cytoplasm] + H+ [extracellular] + 2 Sodium [cytoplasm]
   Genes: (Slc38a5) or (Slc38a3)

89. D-Serine/Glutamine reversible exchange (SERDGLNexR)
   L-Glutamine [cytoplasm] + D-Serine [extracellular] <=> L-Glutamine [extracellular] + D-Serine [cytoplasm]
   Genes: (Slc7a10) and (Slc3a2)

90. L-threonine/L-glutamine Na-dependent exchange (Gln-L in) (GLNTHRNaEx)
   L-Glutamine [extracellular] + Sodium [extracellular] + L-Threonine [cytoplasm] => L-Glutamine [cytoplasm] + Sodium [cytoplasm] + L-Threonine [extracellular]
   Genes: Slc1a5

91. L-serine/L-glutamine Na-dependent exchange (Ser-L in) (SERGLNNaEx)
   L-Glutamine [cytoplasm] + Sodium [extracellular] + L-Serine [extracellular] => L-Glutamine [extracellular] + Sodium [cytoplasm] + L-Serine [cytoplasm]
   Genes: Slc1a5

92. L-glutamine reversible transport via sodium symport (GLNt4)
   L-Glutamine [extracellular] + Sodium [extracellular] => L-Glutamine [cytoplasm] + Sodium [cytoplasm]
   Genes: (Slc38a1) or (Slc6a14) or (Slc38a2) or (Slc38a4)

93. L-Serine/Glutamine reversible exchange (SERGLNexR)
   L-Glutamine [cytoplasm] + L-Serine [extracellular] <=> L-Glutamine [extracellular] + L-Serine [cytoplasm]
   Genes: (Slc7a10) and (Slc3a2)

94. L-threonine/glycine reversible exchange (THRGLNexR)
   L-Glutamine [cytoplasm] + L-Threonine [extracellular] <=> L-Glutamine [extracellular] + L-Threonine [cytoplasm]
   Genes: (Slc7a10) and (Slc3a2)

95. L-serine/L-threonine Na-dependent exchange (Ser-L in) (SERTHRNaEx)
   Sodium [extracellular] + L-Serine [extracellular] + L-Threonine [cytoplasm] => Sodium [cytoplasm] + L-Serine [cytoplasm] + L-Threonine [extracellular]
   Genes: (Slc1a4) or (Slc1a5)